Cardiolipin Biosynthesis CL(i-13:0/i-15:0/i-22:0/a-17:0)[rac] (PW598610)

Organism: Bos taurus
Category: Metabolic
Propagated by homology from PW449562

Summary:
Cardiolipin (CL) is an important component of the inner mitochondrial membrane where it constitutes about 20% of the total lipid composition. It is essential for the optimal function of numerous enzymes that are involved in mitochondrial energy metabolism (Wikipedia). Cardiolipin biosynthesis occurs mainly in the mitochondria, but there also exists an alternative synthesis route for CDP-diacylglycerol that takes place in the endoplasmic reticulum. This second route may supplement this pathway. All membrane-localized enzymes are coloured dark green in the image. First, dihydroxyacetone phosphate (or glycerone phosphate) from glycolysis is used by the cytosolic enzyme glycerol-3-phosphate dehydrogenase [NAD(+)] to synthesize sn-glycerol 3-phosphate. Second, the mitochondrial outer membrane enzyme glycerol-3-phosphate acyltransferase esterifies an acyl-group to the sn-1 position of sn-glycerol 3-phosphate to form 1-acyl-sn-glycerol 3-phosphate (lysophosphatidic acid or LPA). Third, the enzyme 1-acyl-sn-glycerol-3-phosphate acyltransferase converts LPA into phosphatidic acid (PA or 1,2-diacyl-sn-glycerol 3-phosphate) by esterifying an acyl-group to the sn-2 position of the glycerol backbone. PA is then transferred to the inner mitochondrial membrane to continue cardiolipin synthesis. Fourth, magnesium-dependent phosphatidate cytidylyltransferase catalyzes the conversion of PA into CDP-diacylglycerol. Fifth, CDP-diacylglycerol--glycerol-3-phosphate 3-phosphatidyltransferase synthesizes phosphatidylglycerophosphate (PGP). Sixth, phosphatidylglycerophosphatase and protein-tyrosine phosphatase dephosphorylates PGP to form phosphatidylglycerol (PG). Last, cardiolipin synthase catalyzes the synthesis of cardiolipin by transferring a phosphatidyl group from a second CDP-diacylglycerol to PG. It requires a divalent metal cation cofactor.

Proteins:
Glycerol-3-phosphate dehydrogenase [NAD(+)], cytoplasmic (GPD1, Q5EA88); Glycerol-3-phosphate dehydrogenase [NAD(+)], cytoplasmic (GPD1, Q2HJE6); Phosphatidate cytidylyltransferase 2 (CDS2, A0JNC1); CDP-diacylglycerol--glycerol-3-phosphate 3-phosphatidyltransferase, mitochondrial (PGS1, Q2KJ28); Glycerol-3-phosphate acyltransferase; 1-Acyl-sn-glycerol-3-phosphate acyltransferase epsilon; Phosphatidylglycerophosphatase and protein-tyrosine phosphatase 1; Cardiolipin synthase

Genes in the diagram:
GPAM, AGPAT4, PTPMT1, CRLS1

Metabolites:
CDP-DG(i-13:0/i-15:0); CDP-DG(i-22:0/a-17:0); Coenzyme A; Cytidine monophosphate; Cytidine triphosphate; Dihydroxyacetone phosphate; Glycerol 3-phosphate; Hydrogen Ion; Isopentadecanoyl-CoA; Isotridecanoyl-CoA; LysoPA(i-13:0/0:0); NAD; NADH; PA(i-13:0/i-15:0); PG(16:0/16:0); PGP(i-13:0/i-15:0); Phosphate; Pyrophosphate; Water

Reactions among these elements:
1. Dihydroxyacetone phosphate + NADH => Glycerol 3-phosphate + NAD; catalyst: Glycerol-3-phosphate dehydrogenase [NAD(+)], cytoplasmic (GPD1)
2. Isotridecanoyl-CoA + Glycerol 3-phosphate => Coenzyme A + LysoPA(i-13:0/0:0); catalyst: Glycerol-3-phosphate acyltransferase
3. LysoPA(i-13:0/0:0) + Isopentadecanoyl-CoA => PA(i-13:0/i-15:0) + Coenzyme A; catalyst: 1-Acyl-sn-glycerol-3-phosphate acyltransferase epsilon
4. Cytidine triphosphate + PA(i-13:0/i-15:0) => Pyrophosphate + CDP-DG(i-13:0/i-15:0); catalyst: Phosphatidate cytidylyltransferase 2
5. CDP-DG(i-13:0/i-15:0) + Glycerol 3-phosphate => PGP(i-13:0/i-15:0) + Cytidine monophosphate; catalyst: CDP-diacylglycerol--glycerol-3-phosphate 3-phosphatidyltransferase, mitochondrial